GCF_009874135.1 (pascalaldo/bigg_models_data): Phosphonate and phosphate metabolism
Organism: an organism or community that the file does not name
3 reactions and 4 genes.
The model file names no subsystems; reactions are grouped by the subsystem or pathway that their identifiers have in BiGG, VMH, KEGG or MetaCyc, so a group may be only a fragment of its pathway.

- Phosphonoacetaldehyde + H2O + H+ + NAD+ → NADH + Phosphonoacetate in the cytosol. PHHL2, encoded by CLOINNGCF_009874135_20630.
- H2O + Phosphonoacetate ⇌ Acetate + 3 H+ + Phosphate in the cytosol. PHHL, no gene assigned.
- H2O + NAD+ + Phosphonate ⇌ 3 H+ + NADH + Phosphate in the cytosol. PHNO, encoded by CLOINNGCF_009874135_08850 or CLOINNGCF_009874135_08860 or CLOINNGCF_009874135_08865.

Genes: CLOINNGCF_009874135_20630, CLOINNGCF_009874135_08850, CLOINNGCF_009874135_08860, CLOINNGCF_009874135_08865